# Lysosome - Streptomyces sp. CNQ-509
KEGG pathway strc04142
Organism: Streptomyces sp. CNQ-509 (Prokaryotes > Bacteria > Actinomycetota > Streptomyces)
Derived from the reference map by orthology, which does not show that the pathway is active here.
Class: Cellular Processes > Transport and catabolism

Genes
  AA958_02740: alpha-L-fucosidase [K01206; EC 3.2.1.51]
  AA958_09805: alpha-L-fucosidase [K01206; EC 3.2.1.51]
  AA958_30515: alpha-L-fucosidase [K01206; EC 3.2.1.51]
  AA958_00365: hypothetical protein [K12373; EC 3.2.1.52]
  AA958_04735: hypothetical protein [K12373; EC 3.2.1.52]
  AA958_10435: beta-N-acetylhexosaminidase [K12373; EC 3.2.1.52]
  AA958_10935: beta-N-acetylhexosaminidase [K12373; EC 3.2.1.52]
  AA958_11090: beta-N-acetylhexosaminidase [K12373; EC 3.2.1.52]
  AA958_22005: beta-N-acetylglucosaminidase [K12373; EC 3.2.1.52]
  AA958_04495: alpha-sialidase [K01186; EC 3.2.1.18]
  AA958_09215: neuraminidase [K01186; EC 3.2.1.18]
  AA958_27020: hypothetical protein [K01186; EC 3.2.1.18]
  AA958_09820: hyaluronidase [K01197; EC 3.2.1.35]
  AA958_28465: beta-N-acetylhexosaminidase [K01197; EC 3.2.1.35]
  AA958_01265: Tat pathway signal sequence domain protein [K01134; EC 3.1.6.8]
  AA958_18100: serine/threonine protein phosphatase [K13444; EC 1.8.3.7]
